One subsystem of 28037.232 (emmamglass/PATHGENN), a genome-scale metabolic model of Streptococcus mitis: 3 reactions and 3 genes.
The model file names no subsystems; reactions are grouped by the subsystem or pathway that their identifiers have in BiGG, VMH, KEGG or MetaCyc, so a group may be only a fragment of its pathway.
The model names genes by KEGG entries, such as lyj:FKV23_08795. These are probably homologs, not this organism's own genes.

1. CTP:3-deoxy-D-manno-octulosonate cytidylyltransferase, EC 2.7.7.38
   KDO + CTP -> CMP-KDO + PPi + H+  (cytosol)
   Genes: lyj:FKV23_08795

2. Udp-2,3-Diacylglucosamine Pyrophosphatase, EC 3.6.1.54
   H2O + UDP-2,3-bis(3-hydroxytetradecanoyl)glucosamine -> 2 H+ + UMP + Lipid X  (cytosol)
   Genes: gba:J421_3198

3. Udp-2,3-Bis(3-Hydroxytetradecanoyl)Glucosamine:2,3-Bis-(3-Hydroxytetradecanoyl)-Alpha-D-Glucosaminyl-1-Phosphate 2,3-Bis(3-Hydroxytetradecanoyl)-Glucosaminyltransferase, EC 2.4.1.182
   UDP-2,3-bis(3-hydroxytetradecanoyl)glucosamine + Lipid X <-> Lipid A disaccharide + UDP  (cytosol)
   Genes: bacc:BRDCF_p905

Genes: bacc:BRDCF_p905, lyj:FKV23_08795, gba:J421_3198

Subsystem: Lipopolysaccharide biosynthesis